AGORA 1.03 Staphylococcus sciuri subsp. sciuri Z8: Heme synthesis
Organism: Staphylococcus sciuri subsp. sciuri Z8
10 reactions and 10 genes.

1. glutamate-1-semialdehyde aminotransferase, EC 5.4.3.8
   L-Glutamate 1-semialdehyde <-> 5-Amino-4-oxopentanoate  (cytosol)
   Genes: g.244081.CDS.2231 or g.244081.CDS.918

2. Porphobilinogen Synthase, EC 4.2.1.24
   2 5-Amino-4-oxopentanoate -> 2 H2O + H+ + Porphobilinogen  (cytosol)
   Genes: g.244081.CDS.680

3. Hydroxymethylbilane Synthase, EC 2.5.1.61, 4.3.1.8
   H2O + 4 Porphobilinogen -> Hydroxymethylbilane + 4 Ammonium  (cytosol)
   Genes: g.244081.CDS.429

4. Uroporphyrinogen-Iii Synthase, EC 4.2.1.75
   Hydroxymethylbilane -> H2O + Uroporphyrinogen III  (cytosol)
   Genes: g.244081.CDS.766

5. Uroporphyrinogen Decarboxylase (Uroporphyrinogen Iii), EC 4.1.1.37
   4 H+ + Uroporphyrinogen III -> 4 CO2 + Coproporphyrinogen III  (cytosol)
   Genes: g.244081.CDS.511

6. Coproporphyrinogen Oxidase (O2 Required), EC 1.3.3.3
   Coproporphyrinogen III + 2 H+ + O2 -> 2 CO2 + 2 H2O + Protoporphyrinogen IX  (cytosol)
   Genes: g.244081.CDS.114

7. protoporphyrin hydrolase
   3 O2 + 2 Protoporphyrinogen IX -> 6 H2O + 2 Protoporphyrin  (cytosol)
   Genes: g.244081.CDS.912

8. Ferrochelatase, Cytosol
   Fe2+ + Protoporphyrin -> 2 H+ + Protoheme  (cytosol)
   Genes: g.244081.CDS.366

9. Heme O synthase, EC 2.5.1.-
   Farnesyl diphosphate + H2O + Protoheme -> Heme O + Diphosphate  (cytosol)
   Genes: g.244081.CDS.726

10. uroporphyrinogen decarboxylase (uroporphyrinogen I)
   UroporphyrinogenI + 4 H+ -> 4 CO2 + Coproporphyrinogen I  (cytosol)
   Genes: g.244081.CDS.511